One subsystem of SRR9206081.asm1 (Gibbons-Lab/2021_microbiome_course_data), a genome-scale metabolic model of an organism or community that the file does not name: 3 reactions and 2 genes.
The model file names no subsystems; reactions are grouped by the subsystem or pathway that their identifiers have in BiGG, VMH, KEGG or MetaCyc, so a group may be only a fragment of its pathway.

reaction | equation | compartment | EC | gene rule | PMID
Branched-chain-amino-acid transaminase | (S)-3-Methyl-2-oxopentanoate + L-Glutamate ⇌ 2-Oxoglutarate + L-Isoleucine | cytosol | - | k141_44_94 | -
OIVD2E | (S)-3-Methyl-2-oxopentanoate + Coenzyme A + 4 H+ + Nicotinamide adenine dinucleotide → CO2 + 2-methylbutanoyl-CoA + Nicotinamide adenine dinucleotide - reduced | cytosol | - | - | -
VOR2bE | 3-Methyl-2-oxobutanoate + Coenzyme A + Oxidized ferredoxin → CO2 + Reduced ferredoxin + H+ + Isobutyryl-CoA | cytosol | - | k141_58_50 | -

Genes: k141_44_94, k141_58_50

Subsystem: Stickland Reaction